One subsystem of HOT1A3_annotate_genome_gapfill_model_SEED_model (wosnat/HOT1A3-model), a genome-scale metabolic model of an organism or community that the file does not name: 12 reactions and 10 genes.
The model file names no subsystems; reactions are grouped by the subsystem or pathway that their identifiers have in BiGG, VMH, KEGG or MetaCyc, so a group may be only a fragment of its pathway.

- H2O + Glycerophosphocholine → H+ + Glycerol-3-phosphate + Choline in the cytosol_0. sn-Glycero-3-phosphocholine glycerophosphohydrolase (EC 3.1.4.2, 3.1.4.46), encoded by ACZ81_RS02170.
- FAD + H+ + Glycerol-3-phosphate ⇌ Glycerone-phosphate + FADH2 in the cytosol_0. sn-Glycerol-3-phosphate:(acceptor) 2-oxidoreductase (EC 1.1.5.3, 1.1.99.5), encoded by ACZ81_RS01025.
- NADP + Glycerol-3-phosphate ⇌ NADPH + H+ + Glycerone-phosphate in the cytosol_0. sn-Glycerol-3-phosphate:NADP+ 2-oxidoreductase (EC 1.1.1.94), encoded by ACZ81_RS02135.
- NAD + Glycerol-3-phosphate ⇌ NADH + H+ + Glycerone-phosphate in the cytosol_0. sn-Glycerol-3-phosphate:NAD+ 2-oxidoreductase (EC 1.1.1.8, 1.1.1.94), encoded by ACZ81_RS02135.
- Glycerone-phosphate + Acyl-CoA → CoA + Acylglycerone phosphate in the cytosol_0. Acyl-CoA:glycerone-phosphate O-acyltransferase (EC 2.3.1.42), encoded by ACZ81_RS05305.
- CTP + Glycerol-3-phosphate → PPi + CDPglycerol in the cytosol_0. CTP:sn-glycerol-3-phosphate cytidylyltransferase (EC 2.7.7.39), encoded by ACZ81_RS13915.
- Sterol + Lecithin ⇌ 2-Lysolecithin + Steryl ester in the cytosol_0. Phosphatidylcholine:sterol O-acyltransferase (EC 2.3.1.43), encoded by ACZ81_RS06670.
- H2O + Glycerophosphoethanolamine → H+ + Glycerol-3-phosphate + Aminoethanol in the cytosol_0. sn-Glycero-3-phosphoethanolamine glycerophosphohydrolase (EC 3.1.4.2, 3.1.4.46), encoded by ACZ81_RS02170.
- Aminoethanol → NH3 + Acetaldehyde in the cytosol_0. ethanolamine ammonia lyase acetaldehyde forming (EC 4.3.1.7), encoded by ACZ81_RS09180.
- H2O + Serine phosphoethanolamine ⇌ L-Serine + H+ + Phosphoethanolamine in the cytosol_0. Serine-phosphoethanolamine ethanolaminephosphohydrolase (EC 3.1.4.13), encoded by ACZ81_RS02950.
- L-Serine + CDPethanolamine ⇌ CMP + H+ + Serine phosphoethanolamine in the cytosol_0. CDPethanolamine:L-serine ethanolaminephosphotransferase (EC 2.7.8.4), encoded by ACZ81_RS12875.
- CTP + Phosphoethanolamine → PPi + CDPethanolamine in the cytosol_0. CTP:ethanolamine-phosphate cytidylyltransferase (EC 2.7.7.14), encoded by ACZ81_RS09325.

Subsystem: Glycerophospholipid metabolism